Biosynthesis of siderophore group nonribosomal peptides - Escherichia coli O152:H28 SE11 (commensal)
KEGG pathway ecy01053
Organism: Escherichia coli O152:H28 SE11 (commensal) (Prokaryotes > Bacteria > Enterobacteria > Escherichia)
Derived from the reference map by orthology, which does not show that the pathway is active here.
Class: Metabolism > Metabolism of terpenoids and polyketides

Reactions
- Chorismate <=> Isochorismate (R01717, EC 5.4.4.2). Catalysed by isochorismate synthase: ECSE_0660; menaquinone-specific isochorismate synthase: ECSE_2525.
- Isochorismate => (2S,3S)-2,3-Dihydro-2,3-dihydroxybenzoate. Isochorismate + H2O <=> (2S,3S)-2,3-Dihydro-2,3-dihydroxybenzoate + Pyruvate (R03037, EC 3.3.2.1). Catalysed by bifunctional isochorismate lyase / aryl carrier protein: ECSE_0662.
- (2S,3S)-2,3-Dihydro-2,3-dihydroxybenzoate => 2,3-Dihydroxybenzoate. (2S,3S)-2,3-Dihydro-2,3-dihydroxybenzoate + NAD+ <=> 2,3-Dihydroxybenzoate + NADH + H+ (R01505, EC 1.3.1.28). Catalysed by 2,3-dihydro-2,3-dihydroxybenzoate dehydrogenase: ECSE_0663.
- 2,3-Dihydroxybenzoate => Enterochelin. 6 ATP + 3 2,3-Dihydroxybenzoate + 3 L-Serine <=> Enterochelin + 6 AMP + 6 Diphosphate (R07644, EC 6.3.2.14). Catalysed by bifunctional isochorismate lyase / aryl carrier protein: ECSE_0662; enterobactin synthetase component D / holo-[acyl-carrier protein] synthase: ECSE_0648; 2,3-dihydroxybenzoate---[aryl-carrier protein] ligase: ECSE_0661; L-serine---[L-seryl-carrier protein] ligase: ECSE_0653.

Other genes on the map
- ECSE_0664: conserved hypothetical protein [K24147]

Compounds on the reference map, across all species
Citrate; 2,3-Dihydroxybenzoate; 3,4-Dihydroxybenzoate; Chorismate; Spermidine; Salicylate; Isochorismate; 3-Dehydroshikimate; (2S,3S)-2,3-Dihydro-2,3-dihydroxybenzoate; Enterochelin; Vibriobactin; Pyochelin; Yersiniabactin; Mycobactin S; Corynebactin; Myxochelin A; Myxochelin B; 3,4-Dihydroxybenzoyl-[aryl-carrier protein]; (3,4-Dihydroxybenzoyl)adenylate; N-Citryl-spermidine; N1-(3,4-Dihydroxybenzoyl)-N8-citryl spermidine; N8,N'8-Citryl-bis(spermidine); N1-(3,4-Dihydroxybenzoyl)-N8,N'8-citryl-bis(spermidine); Petrobactin

Related pathways
- Phenylalanine, tyrosine and tryptophan biosynthesis
